lane121s003965_shovill (franciscozorrilla/soil_auxo): Pyrimidine metabolism
Organism: an organism or community that the file does not name
5 reactions and 3 genes.
The model file names no subsystems; reactions are grouped by the subsystem or pathway that their identifiers have in BiGG, VMH, KEGG or MetaCyc, so a group may be only a fragment of its pathway.

1. DCMP deaminase, EC 3.5.4.12
   DCMP + H2O + H+ → DUMP + Ammonium  (cytosol)
   Genes: contig00002_153

2. Thymidylate synthase (FAD dependent), EC 2.1.1.148
   DUMP + H+ + 5,10-Methylenetetrahydrofolate + NADPH → DTMP + NADP+ + 5,6,7,8-Tetrahydrofolate  (cytosol)

3. Pyrimidine-nucleoside phosphorylase (cytosine), EC 2.4.2.2
   Cytosine + Alpha-D-Ribose 1-phosphate ⇌ Cytidine + Phosphate  (cytosol)
   Genes: contig00008_126

4. ITP:cytidine 5'-phosphotransferase, EC 2.7.1.48
   Cytidine + ITP → CMP + H+ + IDP  (cytosol)
   Genes: contig00002_202

5. Uridine kinase (ITP:Uridine), EC 2.7.1.48
   ITP + Uridine → H+ + IDP + UMP  (cytosol)
   Genes: contig00002_202

Genes: contig00002_153, contig00002_202, contig00008_126